# De Novo Triacylglycerol Biosynthesis TG(24:0/20:4(5Z,8Z,11Z,14Z)/20:4(8Z,11Z,14Z,17Z)) (SMP0020446, PW021321)

Organism: Homo sapiens
Category: Metabolic

## Summary
A triglyceride (TG, triacylglycerol, TAG, or triacylglyceride) is an ester derived from glycerol and three fatty acids. Triglycerides are the main constituents of body fat in humans and other animals, as well as vegetable fat. They are also present in the blood to enable the bidirectional transference of adipose fat and blood glucose from the liver, and are a major component of human skin oils. (Wikipedia) De novo biosynthesis of triglycerides is also known as the phosphatidic acid pathway, and it is mainly associated with the liver and adipose tissue. All membrane-localized enzymes are coloured dark green in the image. First, dihydroxyacetone phosphate (or glycerone phosphate) from glycolysis is used by the cytosolic enzyme glycerol-3-phosphate dehydrogenase [NAD(+)] to synthesize sn-glycerol 3-phosphate. Second, the mitochondrial outer membrane enzyme glycerol-3-phosphate acyltransferase esterifies an acyl-group to the sn-1 position of sn-glycerol 3-phosphate to form 1-acyl-sn-glycerol 3-phosphate (lysophosphatidic acid or LPA). The next three steps are localized to the endoplasmic reticulum membrane. The enzyme 1-acyl-sn-glycerol-3-phosphate acyltransferase converts LPA into phosphatidic acid (1,2-diacyl-sn-glycerol 3-phosphate) by esterifying an acyl-group to the sn-2 position of the glycerol backbone. Next, magnesium-dependent phosphatidate phosphatase catalyzes the conversion of phosphatidic acid into diacylglycerol. Last, the enzyme diacylglycerol O-acyltransferase synthesizes triacylglycerol from diacylglycerol and a fatty acyl-CoA.

## Reactions and transport
1. NADH + Dihydroxyacetone phosphate + Hydrogen Ion => NAD + Glycerol 3-phosphate; catalysed by Glycerol-3-phosphate dehydrogenase [NAD(+)], cytoplasmic (GPD1)
2. Tetracosanoyl-CoA + Glycerol 3-phosphate => Coenzyme A + LPA(24:0/0:0); catalysed by Glycerol-3-phosphate acyltransferase 1, mitochondrial (GPAM)
3. Arachidonyl-CoA + LPA(24:0/0:0) => Coenzyme A + PA(24:0/20:4(5Z,8Z,11Z,14Z)); catalysed by 1-acyl-sn-glycerol-3-phosphate acyltransferase alpha (AGPAT1)
4. Water + PA(24:0/20:4(5Z,8Z,11Z,14Z)) => DG(24:0/20:4(5Z,8Z,11Z,14Z)/0:0) + Phosphate; catalysed by Phosphatidate phosphatase LPIN1 (LPIN1)
5. DG(24:0/20:4(5Z,8Z,11Z,14Z)/0:0) + Eicosatetraenoyl-CoA => Coenzyme A + TG(24:0/20:4(5Z,8Z,11Z,14Z)/20:4(8Z,11Z,14Z,17Z)); catalysed by Diacylglycerol O-acyltransferase 1 (DGAT1)

## Linked pathways
Glycolysis via Dihydroxyacetone phosphate

## Proteins
Glycerol-3-phosphate acyltransferase 1, mitochondrial (GPAM, Q9HCL2); Glycerol-3-phosphate dehydrogenase [NAD(+)], cytoplasmic (GPD1, P21695); 1-acyl-sn-glycerol-3-phosphate acyltransferase alpha (AGPAT1, Q99943); Diacylglycerol O-acyltransferase 1 (DGAT1, O75907); Phosphatidate phosphatase LPIN1 (LPIN1, Q14693)

## Metabolites
Arachidonyl-CoA; Coenzyme A; DG(24:0/20:4(5Z,8Z,11Z,14Z)/0:0); Dihydroxyacetone phosphate; Eicosatetraenoyl-CoA; Glycerol 3-phosphate; Hydrogen Ion; LPA(24:0/0:0); NAD; NADH; PA(24:0/20:4(5Z,8Z,11Z,14Z)); Phosphate; TG(24:0/20:4(5Z,8Z,11Z,14Z)/20:4(8Z,11Z,14Z,17Z)); Tetracosanoyl-CoA; Water

## References
PMID 18238778, PMID 21873652, PMID 16214399, PMID 8944226, PMID 24549054, PMID 7772607, PMID 14702039, PMID 17974005